Pathway: Carbon metabolism - Glutamicibacter sp. ZJUTW
KEGG pathway glu01200
Organism: Glutamicibacter sp. ZJUTW (Prokaryotes > Bacteria > Actinomycetota > Glutamicibacter)
Projected from a reference pathway through KEGG orthologs, so not all of it need apply to this organism.
Class: Pathway map

Carbon metabolism is the most basic aspect of life. This map presents an overall view of central carbon metabolism, where the number of carbons is shown for each compound denoted by a circle, excluding a cofactor (CoA, CoM, THF, or THMPT) that is replaced by an asterisk. The map contains carbon utilization pathways of glycolysis (map00010), pentose phosphate pathway (map00030), and citrate cycle (map00020), and six known carbon fixation pathways (map00710 and map00720) as well as some pathways of methane metabolism (map00680). The six carbon fixation pathways are: (1) reductive pentose phosphate cycle (Calvin cycle) in plants and cyanobacteria that perform oxygenic photosynthesis, (2) reductive citrate cycle in photosynthetic green sulfur bacteria and some chemolithoautotrophs, (3) 3-hydroxypropionate bi-cycle in photosynthetic green nonsulfur bacteria, two variants of 4-hydroxybutyrate pathways in Crenarchaeota called (4) hydroxypropionate-hydroxybutyrate cycle and (5) dicarboxylate-hydroxybutyrate cycle, and (6) reductive acetyl-CoA pathway in methanogenic bacteria.

Pentose phosphate pathway (Pentose phosphate cycle) (module M00004, complete in this genome):
Step 1: beta-D-Glucose 6-phosphate => D-Glucono-1,5-lactone 6-phosphate. beta-D-Glucose 6-phosphate + NADP+ <=> D-Glucono-1,5-lactone 6-phosphate + NADPH + H+ (R02736, EC 1.1.1.363, 1.1.1.49). Catalysed by glucose-6-phosphate 1-dehydrogenase: F0M17_09540. Alternatively: beta-D-Glucose 6-phosphate + NAD+ <=> D-Glucono-1,5-lactone 6-phosphate + NADH + H+ (R10907, EC 1.1.1.363). Catalysed by glucose-6-phosphate 1-dehydrogenase: F0M17_09540.
Step 2: D-Glucono-1,5-lactone 6-phosphate => 6-Phospho-D-gluconate. D-Glucono-1,5-lactone 6-phosphate + H2O <=> 6-Phospho-D-gluconate (R02035, EC 3.1.1.31). Catalysed by 6-phosphogluconolactonase: pgl (F0M17_09550); 6-phosphogluconolactonase: F0M17_00775.
Step 3: 6-Phospho-D-gluconate => D-Ribulose 5-phosphate. 6-Phospho-D-gluconate + NADP+ <=> D-Ribulose 5-phosphate + CO2 + NADPH + H+ (R01528, EC 1.1.1.44). Catalysed by 6-phosphogluconate dehydrogenase: gndA (F0M17_07805). Alternatively: 6-Phospho-D-gluconate + NAD+ <=> D-Ribulose 5-phosphate + CO2 + NADH + H+ (R10221, EC 1.1.1.343). Catalysed by 6-phosphogluconate dehydrogenase: gndA.
Step 4: D-Ribulose 5-phosphate <=> D-Xylulose 5-phosphate (R01529, EC 5.1.3.1). Catalysed by ribulose-phosphate 3-epimerase: rpe (F0M17_09925).
Step 5: From the product of step 3: D-Ribulose 5-phosphate <=> D-Ribose 5-phosphate. D-Ribose 5-phosphate <=> D-Ribulose 5-phosphate (R01056, EC 5.3.1.6). Catalysed by ribose 5-phosphate isomerase B: F0M17_09365.
Step 6: D-Ribose 5-phosphate + D-Xylulose 5-phosphate <=> Sedoheptulose 7-phosphate + D-Glyceraldehyde 3-phosphate. Sedoheptulose 7-phosphate + D-Glyceraldehyde 3-phosphate <=> D-Ribose 5-phosphate + D-Xylulose 5-phosphate (R01641, EC 2.2.1.1). Catalysed by transketolase: F0M17_09525, F0M17_15110, F0M17_15115.
Step 7: Sedoheptulose 7-phosphate + D-Glyceraldehyde 3-phosphate <=> D-Erythrose 4-phosphate + D-Fructose 6-phosphate (R08575, EC 2.2.1.2). Catalysed by transaldolase: tal (F0M17_09530).
Step 8: D-Erythrose 4-phosphate + D-Xylulose 5-phosphate <=> D-Fructose 6-phosphate + D-Glyceraldehyde 3-phosphate. D-Fructose 6-phosphate + D-Glyceraldehyde 3-phosphate <=> D-Erythrose 4-phosphate + D-Xylulose 5-phosphate (R01067, EC 2.2.1.1). Catalysed by transketolase: F0M17_09525, F0M17_15110, F0M17_15115.
Step 9: D-Fructose 6-phosphate <=> alpha-D-Glucose 6-phosphate. alpha-D-Glucose 6-phosphate <=> D-Fructose 6-phosphate (R13199, EC 5.3.1.9). Catalysed by glucose-6-phosphate isomerase: F0M17_09535.
Step 10: alpha-D-Glucose 6-phosphate <=> beta-D-Glucose 6-phosphate (R02739, EC 5.3.1.9). Catalysed by glucose-6-phosphate isomerase: F0M17_09535.

Glycolysis (Embden-Meyerhof pathway), glucose => pyruvate (module M00001, complete in this genome):
Step 1: alpha-D-Glucose => alpha-D-Glucose 6-phosphate. ATP + alpha-D-Glucose <=> ADP + alpha-D-Glucose 6-phosphate (R01786, EC 2.7.1.2). Catalysed by glucokinase: F0M17_08070. Alternatively: Polyphosphate + alpha-D-Glucose <=> Polyphosphate + alpha-D-Glucose 6-phosphate (R02189, EC 2.7.1.63). Catalysed by polyphosphate glucokinase: F0M17_13275.
Step 2: alpha-D-Glucose 6-phosphate <=> D-Fructose 6-phosphate. Reaction R13199 (F0M17_09535), as in step 9 of module M00004.
Step 3: D-Fructose 6-phosphate => D-Fructose 1,6-bisphosphate. ATP + D-Fructose 6-phosphate <=> ADP + D-Fructose 1,6-bisphosphate (R00756, EC 2.7.1.11). Catalysed by ATP-dependent phosphofructokinase / diphosphate-dependent phosphofructokinase: F0M17_11685.
Step 4: D-Fructose 1,6-bisphosphate <=> Glycerone phosphate + D-Glyceraldehyde 3-phosphate (R01068, EC 4.1.2.13). Catalysed by fructose-bisphosphate aldolase, class II: fbaA (F0M17_01075).
Step 5: Glycerone phosphate <=> D-Glyceraldehyde 3-phosphate. D-Glyceraldehyde 3-phosphate <=> Glycerone phosphate (R01015, EC 5.3.1.1). Catalysed by triosephosphate isomerase (TIM): F0M17_09575.
Step 6: D-Glyceraldehyde 3-phosphate <=> 3-Phospho-D-glyceroyl phosphate. D-Glyceraldehyde 3-phosphate + Orthophosphate + NAD+ <=> 3-Phospho-D-glyceroyl phosphate + NADH + H+ (R01061, EC 1.2.1.12). Catalysed by glyceraldehyde 3-phosphate dehydrogenase (phosphorylating): F0M17_07890, gap (F0M17_09585).
Step 7: 3-Phospho-D-glyceroyl phosphate <=> 3-Phospho-D-glycerate. ATP + 3-Phospho-D-glycerate <=> ADP + 3-Phospho-D-glyceroyl phosphate (R01512, EC 2.7.2.3). Catalysed by phosphoglycerate kinase: F0M17_09580.
Step 8: 3-Phospho-D-glycerate <=> 2-Phospho-D-glycerate. 2-Phospho-D-glycerate <=> 3-Phospho-D-glycerate (R01518, EC 5.4.2.11). Catalysed by 2,3-bisphosphoglycerate-dependent phosphoglycerate mutase: F0M17_02705.
Step 9: 2-Phospho-D-glycerate <=> Phosphoenolpyruvate. 2-Phospho-D-glycerate <=> Phosphoenolpyruvate + H2O (R00658, EC 4.2.1.11). Catalysed by enolase 1/2/3: F0M17_03805.
Step 10: Phosphoenolpyruvate => Pyruvate. ATP + Pyruvate <=> ADP + Phosphoenolpyruvate (R00200, EC 2.7.1.40). Catalysed by pyruvate kinase: pyk (F0M17_09805).

Citrate cycle (TCA cycle, Krebs cycle) (module M00009, complete in this genome):
Step 1: Acetyl-CoA + Oxaloacetate <=> Citrate. Citrate + CoA <=> Acetyl-CoA + H2O + Oxaloacetate (R00351, EC 2.3.3.1, 2.3.3.5). Catalysed by citrate synthase: F0M17_10910; 2-methylcitrate synthase: F0M17_05810.
Step 2: Citrate => Isocitrate. Citrate <=> cis-Aconitate + H2O (R01325, EC 4.2.1.3). Catalysed by aconitate hydratase: acnA (F0M17_00785), acnA (F0M17_10120). Then: Isocitrate <=> cis-Aconitate + H2O (R01900, EC 4.2.1.3). Catalysed by aconitate hydratase: acnA. Alternatively: Citrate <=> Isocitrate (R01324, EC 4.2.1.3). Catalysed by aconitate hydratase: acnA.
Step 3: Isocitrate => 2-Oxoglutarate. Isocitrate + NADP+ <=> Oxalosuccinate + NADPH + H+ (R01899, EC 1.1.1.42). Catalysed by isocitrate dehydrogenase: F0M17_00790, F0M17_03370. Then: Oxalosuccinate <=> 2-Oxoglutarate + CO2 (R00268, EC 1.1.1.42). Catalysed by isocitrate dehydrogenase: F0M17_00790, F0M17_03370. Alternatively: Isocitrate + NADP+ <=> 2-Oxoglutarate + CO2 + NADPH + H+ (R00267, EC 1.1.1.42). Catalysed by isocitrate dehydrogenase: F0M17_00790, F0M17_03370.
Step 4: 2-Oxoglutarate + Enzyme N6-(lipoyl)lysine => [Dihydrolipoyllysine-residue succinyltransferase] S-succinyldihydrolipoyllysine. 2-Oxoglutarate + Thiamin diphosphate <=> 3-Carboxy-1-hydroxypropyl-ThPP + CO2 (R00621, EC 1.2.4.2). Catalysed by multifunctional 2-oxoglutarate metabolism enzyme: F0M17_06135. Then: 3-Carboxy-1-hydroxypropyl-ThPP + Enzyme N6-(lipoyl)lysine <=> [Dihydrolipoyllysine-residue succinyltransferase] S-succinyldihydrolipoyllysine + Thiamin diphosphate (R03316, EC 1.2.4.2). Catalysed by multifunctional 2-oxoglutarate metabolism enzyme: F0M17_06135. Alternatively: 2-Oxoglutarate + Enzyme N6-(lipoyl)lysine <=> [Dihydrolipoyllysine-residue succinyltransferase] S-succinyldihydrolipoyllysine + CO2 (R01700, EC 1.2.4.2). Catalysed by multifunctional 2-oxoglutarate metabolism enzyme: F0M17_06135.
Step 5: [Dihydrolipoyllysine-residue succinyltransferase] S-succinyldihydrolipoyllysine => Succinyl-CoA + Enzyme N6-(dihydrolipoyl)lysine. Succinyl-CoA + Enzyme N6-(dihydrolipoyl)lysine <=> CoA + [Dihydrolipoyllysine-residue succinyltransferase] S-succinyldihydrolipoyllysine (R02570, EC 2.3.1.61). Catalysed by multifunctional 2-oxoglutarate metabolism enzyme: F0M17_06135.
Step 6: Enzyme N6-(dihydrolipoyl)lysine => Enzyme N6-(lipoyl)lysine. Enzyme N6-(dihydrolipoyl)lysine + NAD+ <=> Enzyme N6-(lipoyl)lysine + NADH + H+ (R07618, EC 1.8.1.4). Catalysed by dihydrolipoyl dehydrogenase: lpdA (F0M17_10260).
Step 7: Succinyl-CoA <=> Succinate. ATP + Succinate + CoA <=> ADP + Orthophosphate + Succinyl-CoA (R00405, EC 6.2.1.5). Catalysed by succinyl-CoA synthetase alpha subunit: sucD (F0M17_02990); succinyl-CoA synthetase beta subunit: sucC (F0M17_02985). Alternatively: Succinyl-CoA + Acetate <=> Acetyl-CoA + Succinate (R10343, EC 2.8.3.18). Catalysed by succinyl-CoA:acetate CoA-transferase: F0M17_16565.
Step 8: Succinate <=> Fumarate. Quinone + Succinate <=> Hydroquinone + Fumarate (R02164, EC 1.3.5.1). Catalysed by succinate dehydrogenase flavoprotein subunit: F0M17_03715, F0M17_09030; succinate dehydrogenase iron-sulfur subunit: F0M17_03710; succinate dehydrogenase cytochrome b subunit: sdhC (F0M17_03725); succinate dehydrogenase membrane anchor subunit: F0M17_03720.
Step 9: Fumarate <=> (S)-Malate. (S)-Malate <=> Fumarate + H2O (R01082, EC 4.2.1.2). Catalysed by fumarate hydratase, class I: F0M17_12560; fumarate hydratase, class II: F0M17_03915.
Step 10: (S)-Malate => Oxaloacetate. (S)-Malate + Quinone <=> Oxaloacetate + Hydroquinone (R00361, EC 1.1.5.4). Catalysed by malate dehydrogenase (quinone): F0M17_06980.

Methylcitrate cycle (module M00982, complete in this genome):
Step 1: Oxaloacetate + Propanoyl-CoA <=> 2-Methylcitrate. 2-Methylcitrate + CoA <=> Propanoyl-CoA + Oxaloacetate + H2O (R00931, EC 2.3.3.5). Catalysed by 2-methylcitrate synthase: F0M17_05810.
Step 2: 2-Methylcitrate => 2-Methyl-trans-aconitate. Reaction R11263. No gene is listed for this step.
Step 3: 2-Methyl-trans-aconitate => (Z)-But-2-ene-1,2,3-tricarboxylate. Reaction R11264. No gene is listed for this step.
- Alternative to steps 2-3: 2-Methylcitrate => (Z)-But-2-ene-1,2,3-tricarboxylate. 2-Methylcitrate <=> (Z)-But-2-ene-1,2,3-tricarboxylate + H2O (R04424, EC 4.2.1.79). Catalysed by 2-methylcitrate dehydratase: F0M17_05820.
Step 4: (Z)-But-2-ene-1,2,3-tricarboxylate <=> (2S,3R)-3-Hydroxybutane-1,2,3-tricarboxylate. (2S,3R)-3-Hydroxybutane-1,2,3-tricarboxylate <=> (Z)-But-2-ene-1,2,3-tricarboxylate + H2O (R04425, EC 4.2.1.99). Catalysed by aconitate hydratase A / 2-methylisocitrate dehydratase: acnA.
Step 5: (2S,3R)-3-Hydroxybutane-1,2,3-tricarboxylate <=> Succinate. (2S,3R)-3-Hydroxybutane-1,2,3-tricarboxylate <=> Pyruvate + Succinate (R00409, EC 4.1.3.30). Catalysed by isocitrate/methylisocitrate lyase: aceA (F0M17_01630); methylisocitrate lyase: prpB (F0M17_05815).
Step 6: Succinate <=> Fumarate. Reaction R02164 (F0M17_03715, F0M17_09030, F0M17_03710, sdhC, F0M17_03720), as in step 8 of module M00009.
Step 7: Fumarate <=> (S)-Malate. Reaction R01082 (F0M17_12560, F0M17_03915), as in step 9 of module M00009.
Step 8: (S)-Malate => Oxaloacetate. Reaction R00361 (F0M17_06980), as in step 10 of module M00009.

Formaldehyde assimilation, ribulose monophosphate pathway (module M00345, complete in this genome):
Step 1: D-Ribulose 5-phosphate + Formaldehyde <=> D-arabino-Hex-3-ulose 6-phosphate (R05338, EC 4.1.2.43). Catalysed by 3-hexulose-6-phosphate synthase: hxlA (F0M17_03415).
Step 2: D-arabino-Hex-3-ulose 6-phosphate <=> D-Fructose 6-phosphate (R05339, EC 5.3.1.27). Catalysed by 6-phospho-3-hexuloisomerase: hxlB (F0M17_03410).
Step 3: D-Fructose 6-phosphate => D-Fructose 1,6-bisphosphate. Reaction R00756 (F0M17_11685), as in step 3 of module M00001.
Step 4: D-Fructose 1,6-bisphosphate <=> D-Glyceraldehyde 3-phosphate. Reaction R01068 (fbaA), as in step 4 of module M00001.

Glycine cleavage system (module M00621, complete in this genome):
Step 1: Glycine + Lipoylprotein <=> [Protein]-S8-aminomethyldihydrolipoyllysine + CO2 (R03425, EC 1.4.4.2). Catalysed by glycine cleavage system P protein (glycine dehydrogenase): gcvP (F0M17_12865).
Step 2: [Protein]-S8-aminomethyldihydrolipoyllysine + Tetrahydrofolate <=> Dihydrolipoylprotein + 5,10-Methylenetetrahydrofolate + Ammonia (R04125, EC 2.1.2.10). Catalysed by glycine cleavage system T protein (aminomethyltransferase): gcvT (F0M17_12860).
Step 3: Dihydrolipoylprotein => Lipoylprotein. Dihydrolipoylprotein + NAD+ <=> Lipoylprotein + NADH + H+ (R03815, EC 1.8.1.4). Catalysed by dihydrolipoyl dehydrogenase: lpdA.
Step 4: From the substrate of step 2: Glycine + Tetrahydrofolate => Ammonia + 5,10-Methylenetetrahydrofolate. Glycine + Tetrahydrofolate + NAD+ <=> 5,10-Methylenetetrahydrofolate + Ammonia + CO2 + NADH + H+ (R01221, EC 1.4.1.27). Catalysed by glycine cleavage system P protein (glycine dehydrogenase): gcvP; dihydrolipoyl dehydrogenase: lpdA; glycine cleavage system T protein (aminomethyltransferase): gcvT; glycine cleavage system H protein: gcvH (F0M17_12855).

Serine biosynthesis, glycerate-3P => serine (module M00020, complete in this genome):
Step 1: 3-Phospho-D-glycerate => 3-Phosphonooxypyruvate. 3-Phospho-D-glycerate + NAD+ <=> 3-Phosphonooxypyruvate + NADH + H+ (R01513, EC 1.1.1.95). Catalysed by D-3-phosphoglycerate dehydrogenase / 2-oxoglutarate reductase: F0M17_07135.
Step 2: 3-Phosphonooxypyruvate => O-Phospho-L-serine. O-Phospho-L-serine + 2-Oxoglutarate <=> 3-Phosphonooxypyruvate + L-Glutamate (R04173, EC 2.6.1.52). Catalysed by phosphoserine aminotransferase: F0M17_02935.
Step 3: O-Phospho-L-serine => L-Serine. O-Phospho-L-serine + H2O <=> L-Serine + Orthophosphate (R00582, EC 3.1.3.3). Catalysed by phosphoserine phosphatase: serB (F0M17_08000).

Cysteine biosynthesis, serine => cysteine (module M00021, complete in this genome):
Step 1: L-Serine => O-Acetyl-L-serine. L-Serine + Acetyl-CoA <=> O-Acetyl-L-serine + CoA (R00586, EC 2.3.1.30). Catalysed by serine O-acetyltransferase: cysE (F0M17_07855).
Step 2: O-Acetyl-L-serine + Hydrogen sulfide => L-Cysteine. O-Acetyl-L-serine + Hydrogen sulfide <=> L-Cysteine + Acetate (R00897, EC 2.5.1.47). Catalysed by cysteine synthase: cysK (F0M17_07860), F0M17_08995.

Reductive pentose phosphate cycle (Calvin cycle) (module M00165, partly present):
Step 1: CO2 + D-Ribulose 1,5-bisphosphate => 3-Phospho-D-glycerate. Reaction R00024. No gene is listed for this step.
Step 2: 3-Phospho-D-glycerate <=> 3-Phospho-D-glyceroyl phosphate. Reaction R01512 (F0M17_09580), as in step 7 of module M00001.
Step 3: 3-Phospho-D-glyceroyl phosphate <=> D-Glyceraldehyde 3-phosphate. Reaction R01061 (F0M17_07890, gap), as in step 6 of module M00001.
Step 4: D-Glyceraldehyde 3-phosphate <=> Glycerone phosphate. Reaction R01015 (F0M17_09575), as in step 5 of module M00001.
Step 5: D-Glyceraldehyde 3-phosphate + Glycerone phosphate <=> D-Fructose 1,6-bisphosphate. Reaction R01068 (fbaA), as in step 4 of module M00001.
Step 6: D-Fructose 1,6-bisphosphate => D-Fructose 6-phosphate. D-Fructose 1,6-bisphosphate + H2O <=> D-Fructose 6-phosphate + Orthophosphate (R00762, EC 3.1.3.11). Catalysed by fructose-1,6-bisphosphatase II: glpX (F0M17_03930).
Step 7: D-Fructose 6-phosphate + D-Glyceraldehyde 3-phosphate <=> D-Erythrose 4-phosphate + D-Xylulose 5-phosphate. Reaction R01067 (F0M17_09525, F0M17_15110, F0M17_15115), as in step 8 of module M00004.
Step 8: D-Erythrose 4-phosphate + Glycerone phosphate => Sedoheptulose 1,7-bisphosphate. Sedoheptulose 1,7-bisphosphate <=> Glycerone phosphate + D-Erythrose 4-phosphate (R01829, EC 4.1.2.13). Catalysed by fructose-bisphosphate aldolase, class II: fbaA.
Step 9: From the product of step 7: D-Erythrose 4-phosphate + D-Fructose 6-phosphate <=> Sedoheptulose 7-phosphate + D-Glyceraldehyde 3-phosphate. Reaction R08575 (tal), as in step 7 of module M00004.
Step 10: From the product of step 8: Sedoheptulose 1,7-bisphosphate => Sedoheptulose 7-phosphate. Reaction R01845. No gene is listed for this step.
Step 11: Sedoheptulose 7-phosphate + D-Glyceraldehyde 3-phosphate <=> D-Ribose 5-phosphate + D-Xylulose 5-phosphate. Reaction R01641 (F0M17_09525, F0M17_15110, F0M17_15115), as in step 6 of module M00004.
Step 12: D-Ribose 5-phosphate <=> D-Ribulose 5-phosphate. Reaction R01056 (F0M17_09365), as in step 5 of module M00004.
Step 13: From the product of step 11: D-Xylulose 5-phosphate <=> D-Ribulose 5-phosphate. Reaction R01529 (rpe), as in step 4 of module M00004.
Step 14: D-Ribulose 5-phosphate => D-Ribulose 1,5-bisphosphate. Reaction R01523. No gene is listed for this step.

Photorespiration (module M00532, partly present):
Step 1: D-Ribulose 1,5-bisphosphate => 2-Phosphoglycolate + 3-Phospho-D-glycerate. Reaction R03140. No gene is listed for this step.
Step 2: 2-Phosphoglycolate => Glycolate. Reaction R01334. No gene is listed for this step.
Step 3: Glycolate + Oxygen => Glyoxylate + Hydrogen peroxide. Reaction R00475. No gene is listed for this step.
Step 4: Hydrogen peroxide => Oxygen. 2 Hydrogen peroxide <=> Oxygen + 2 H2O (R00009, EC 1.11.1.6). Catalysed by catalase: F0M17_03705, F0M17_07470.
Step 5: From the product of step 3: Glyoxylate + L-Glutamate => 2-Oxoglutarate + Glycine. Glycine + 2-Oxoglutarate <=> Glyoxylate + L-Glutamate (R00372, EC 2.6.1.44). Catalysed by alanine-glyoxylate transaminase / serine-glyoxylate transaminase / serine-pyruvate transaminase: F0M17_05120.
- Alternative to step 5: Glyoxylate => Glycine. L-Alanine + Glyoxylate <=> Pyruvate + Glycine (R00369, EC 2.6.1.44). Catalysed by alanine-glyoxylate transaminase / serine-glyoxylate transaminase / serine-pyruvate transaminase: F0M17_05120.
Step 6: Glycine => L-Serine. 5,10-Methylenetetrahydrofolate + Glycine + H2O <=> Tetrahydrofolate + L-Serine (R00945, EC 2.1.2.1). Catalysed by glycine hydroxymethyltransferase: F0M17_12850, F0M17_13365.
Step 7: L-Serine + Glyoxylate <=> Hydroxypyruvate + Glycine (R00588, EC 2.6.1.45). Catalysed by alanine-glyoxylate transaminase / serine-glyoxylate transaminase / serine-pyruvate transaminase: F0M17_05120.
Step 8: Hydroxypyruvate => D-Glycerate. Reaction R01388 or R01392. No gene is listed for this step.
Step 9: D-Glycerate => 3-Phospho-D-glycerate. Reaction R01514. No gene is listed for this step.
Step 10: From the product of step 7: Glycine => Ammonia. Reaction R01221 (gcvP, lpdA, gcvT, gcvH), as in step 4 of module M00621.

Glyoxylate cycle (module M00012, partly present):
Step 1: Acetyl-CoA + Oxaloacetate <=> Citrate. Reaction R00351 (F0M17_10910, F0M17_05810), as in step 1 of module M00009.
Step 2: Citrate => cis-Aconitate. Reaction R01325 (acnA), as in step 2 of module M00009.
Step 3: cis-Aconitate => Isocitrate. Reaction R01900 (acnA), as in step 2 of module M00009.
Step 4: Isocitrate => Glyoxylate. Isocitrate <=> Succinate + Glyoxylate (R00479, EC 4.1.3.1). Catalysed by isocitrate/methylisocitrate lyase: aceA.
Step 5: Acetyl-CoA + Glyoxylate <=> (S)-Malate. (S)-Malate + CoA <=> Acetyl-CoA + H2O + Glyoxylate (R00472, EC 2.3.3.9). Catalysed by malate synthase: F0M17_01625, aceB (F0M17_16225).
Step 6: (S)-Malate <=> Oxaloacetate. Reaction R00342. No gene is listed for this step.

Further reactions:
- Acetyl-CoA => Malonyl-CoA. ATP + Acetyl-CoA + HCO3- <=> ADP + Orthophosphate + Malonyl-CoA (R00742, EC 6.4.1.2). Catalysed by acetyl-CoA/propionyl-CoA/long-chain acyl-CoA carboxylase, biotin carboxylase, biotin carboxyl carrier protein: F0M17_03340, F0M17_04205.
- Propanoyl-CoA => (S)-Methylmalonyl-CoA. ATP + Propanoyl-CoA + HCO3- <=> ADP + Orthophosphate + (S)-Methylmalonyl-CoA (R01859, EC 6.4.1.3). Catalysed by acetyl-CoA/propionyl-CoA/long-chain acyl-CoA carboxylase, biotin carboxylase, biotin carboxyl carrier protein: F0M17_03340, F0M17_04205; propionyl-CoA/long-chain acyl-CoA carboxylase carboxyl transferase subunit: F0M17_04310.
- Crotonoyl-CoA <=> (S)-3-Hydroxybutanoyl-CoA. (S)-3-Hydroxybutanoyl-CoA <=> Crotonoyl-CoA + H2O (R03026, EC 4.2.1.150). Catalysed by short-chain-enoyl-CoA hydratase: F0M17_00195, F0M17_12075.
- Acetoacetyl-CoA <=> Acetyl-CoA. 2 Acetyl-CoA <=> CoA + Acetoacetyl-CoA (R00238, EC 2.3.1.16, 2.3.1.9). Catalysed by acetyl-CoA C-acetyltransferase: F0M17_08115, F0M17_09470, F0M17_11070, F0M17_14105.
- Pyruvate => Phosphoenolpyruvate. ATP + Pyruvate + H2O <=> AMP + Phosphoenolpyruvate + Orthophosphate (R00199, EC 2.7.9.2). Catalysed by pyruvate, water dikinase: F0M17_15635, F0M17_15640.
- Pyruvate => Oxaloacetate. ATP + Pyruvate + HCO3- <=> ADP + Orthophosphate + Oxaloacetate (R00344, EC 6.4.1.1). Catalysed by pyruvate carboxylase: F0M17_05945.
- (S)-Malate <=> Pyruvate. (S)-Malate + NAD+ <=> Pyruvate + CO2 + NADH + H+ (R00214, EC 1.1.1.38). Catalysed by malate dehydrogenase (oxaloacetate-decarboxylating): F0M17_13945, F0M17_16230.
- Acetate => Acetyl-CoA. ATP + Acetate + CoA <=> AMP + Diphosphate + Acetyl-CoA (R00235, EC 6.2.1.1). Catalysed by acetyl-CoA synthetase: acs (F0M17_01265), F0M17_07555, F0M17_07560, acs (F0M17_12300).
- Formate + Tetrahydrofolate => 10-Formyltetrahydrofolate. Tetrahydrofolate + Formate + ATP <=> ADP + Orthophosphate + 10-Formyltetrahydrofolate (R00943, EC 6.3.4.3). Catalysed by formate--tetrahydrofolate ligase: F0M17_03360.
- 10-Formyltetrahydrofolate => 5,10-Methenyltetrahydrofolate. 5,10-Methenyltetrahydrofolate + H2O <=> 10-Formyltetrahydrofolate + H+ (R01655, EC 3.5.4.9). Catalysed by methylenetetrahydrofolate dehydrogenase (NADP+) / methenyltetrahydrofolate cyclohydrolase: F0M17_03650, F0M17_15540; methenyltetrahydrofolate cyclohydrolase: F0M17_15545.
- 5,10-Methenyltetrahydrofolate => 5,10-Methylenetetrahydrofolate. 5,10-Methylenetetrahydrofolate + NADP+ <=> 5,10-Methenyltetrahydrofolate + NADPH (R01220, EC 1.5.1.5). Catalysed by methylenetetrahydrofolate dehydrogenase (NADP+) / methenyltetrahydrofolate cyclohydrolase: F0M17_03650, F0M17_15540.
- Propanoyl-CoA => Propenoyl-CoA. Propanoyl-CoA + Oxygen <=> Propenoyl-CoA + Hydrogen peroxide (R12356, EC 1.3.3.6). Catalysed by acyl-CoA oxidase: F0M17_08105.
- 3-Oxopropanoate => Acetyl-CoA. 3-Oxopropanoate + CoA + NAD+ <=> Acetyl-CoA + CO2 + NADH + H+ (R00705, EC 1.2.1.18, 1.2.1.27). Catalysed by malonate-semialdehyde dehydrogenase (acetylating) / methylmalonate-semialdehyde dehydrogenase: F0M17_12730.
- 3-Oxopropanoate => Acetyl-CoA. 3-Oxopropanoate + CoA + NADP+ <=> Acetyl-CoA + CO2 + NADPH + H+ (R00706, EC 1.2.1.18). Catalysed by malonate-semialdehyde dehydrogenase (acetylating) / methylmalonate-semialdehyde dehydrogenase: F0M17_12730.
- D-Ribose 5-phosphate <=> 5-Phospho-alpha-D-ribose 1-diphosphate. ATP + D-Ribose 5-phosphate <=> AMP + 5-Phospho-alpha-D-ribose 1-diphosphate (R01049, EC 2.7.6.1). Catalysed by ribose-phosphate pyrophosphokinase: F0M17_04105.
- Pyruvate => Acetyl-CoA. Pyruvate + CoA + NAD+ <=> Acetyl-CoA + CO2 + NADH + H+ (R00209, EC 1.2.1.104). Catalysed by pyruvate dehydrogenase E1 component: aceE (F0M17_07720); dihydrolipoyl dehydrogenase: lpdA; pyruvate dehydrogenase E2 component (dihydrolipoyllysine-residue acetyltransferase): sucB (F0M17_10265).
- Butanoyl-CoA => Crotonoyl-CoA. Butanoyl-CoA + FAD <=> FADH2 + Crotonoyl-CoA (R01175, EC 1.3.3.6). Catalysed by acyl-CoA oxidase: F0M17_08105.
- (S)-3-Hydroxybutanoyl-CoA <=> Acetoacetyl-CoA. (S)-3-Hydroxybutanoyl-CoA + NADP+ <=> Acetoacetyl-CoA + NADPH + H+ (R01976, EC 1.1.1.157). Catalysed by 3-hydroxybutyryl-CoA dehydrogenase: F0M17_03105, F0M17_12070.
- 2-Oxoglutarate => Succinyl-CoA. 2-Oxoglutarate + CoA + NAD+ <=> Succinyl-CoA + CO2 + NADH + H+ (R08549, EC 1.2.1.105). Catalysed by dihydrolipoyl dehydrogenase: lpdA; multifunctional 2-oxoglutarate metabolism enzyme: F0M17_06135.
- alpha-D-Glucose 6-phosphate <=> beta-D-Fructose 6-phosphate (R02740, EC 5.3.1.9). Catalysed by glucose-6-phosphate isomerase: F0M17_09535.
- L-Serine => Ammonia + Pyruvate. L-Serine <=> Pyruvate + Ammonia (R00220, EC 4.3.1.17, 4.3.1.19). Catalysed by L-serine dehydratase: F0M17_12845; threonine dehydratase: F0M17_03855.
- D-Gluconic acid => 6-Phospho-D-gluconate. ATP + D-Gluconic acid <=> ADP + 6-Phospho-D-gluconate (R01737, EC 2.7.1.12). Catalysed by gluconokinase: F0M17_00805, F0M17_07790.
- Formaldehyde => Formate. Formaldehyde + NAD+ + H2O <=> Formate + NADH + H+ (R00604, EC 1.2.1.46). Catalysed by glutathione-independent formaldehyde dehydrogenase: fdhA (F0M17_15500).

Modules complete in this genome:
- Serine biosynthesis, glycerate-3P => serine (M00020)
- Cysteine biosynthesis, serine => cysteine (M00021)
- Formaldehyde assimilation, ribulose monophosphate pathway (M00345)
- Citrate cycle, first carbon oxidation, oxaloacetate => 2-oxoglutarate (M00010)
- Citrate cycle, second carbon oxidation, 2-oxoglutarate => oxaloacetate (M00011)
- Glycolysis, core module involving three-carbon compounds (M00002)
- Pentose phosphate pathway (Pentose phosphate cycle) (M00004)
- PRPP biosynthesis, ribose-5P => PRPP (M00005)
- Pentose phosphate pathway, oxidative phase, glucose-6P => ribulose-5P (M00006)
- Glycolysis (Embden-Meyerhof pathway), glucose => pyruvate (M00001)
- Pentose phosphate pathway, non-oxidative phase, fructose-6P => ribose-5P (M00007)
- Citrate cycle (TCA cycle, Krebs cycle) (M00009)
- Glycine cleavage system (M00621)
- Pyruvate oxidation, pyruvate => acetyl-CoA (M00307)
- Methylcitrate cycle (M00982)
